Reactions with no subsystem in Methanosalsum zhilinae (strain DSM 4017 / NBRC 107636 / OCM 62 / WeN5) (part 1 of 3)
Subsystem of Path2Models BMID000000140750, a genome-scale metabolic model of Methanosalsum zhilinae (strain DSM 4017 / NBRC 107636 / OCM 62 / WeN5). It holds 315 reactions and 281 genes.

1. citrate oxaloacetate-lyase (forming acetate from the pro-S carboxymethyl group of citrate), EC 4.1.3.6
   citrate ⇌ acetate + oxaloacetate  (intracellular)
   Genes: MZHIL_RS03390
   KEGG R00362

2. O3-acetyl-L-serine:thiosulfate 2-amino-2-carboxyethyltransferase (reducing, L-cysteine-forming), EC 2.5.1.47, 2.5.1.49, 4.2.99.8
   H(+) + thioredoxin + trioxidosulfanidosulfate(1-) + O-acetyl-L-serine zwitterion ⇌ thioredoxin disulfide + acetate + L-cysteine zwitterion + HSO(3)(-)  (intracellular)
   Genes: cysK or MZHIL_RS04210
   KEGG R04859

3. O-acetyl-L-homoserine:methanethiol 3-amino-3-carboxypropyltransferase, EC 2.5.1.49, 4.2.99.10
   H(+) + acetate + L-methionine zwitterion ⇌ methanethiol + O-acetyl-L-homoserine zwitterion  (intracellular)
   Genes: MetaCyc_GHPZ_12_MONOMER or MetaCyc_GHPZ_860_MONOMER
   KEGG R00651

4. MNXR32316_i, EC 2.1.1.152
   H(+) + S-adenosyl-L-homocysteine + acetate + precorrin-6A ⇌ precorrin-5(8-) + S-adenosyl-L-methionine + H2O  (intracellular)
   Genes: MetaCyc_GHPZ_191_MONOMER

5. MNXR20802_i
   2 S-adenosyl-L-homocysteine + dihydromethanopterin ⇌ demethylated 7,8-dihydromethanopterin + 2 S-adenosyl-L-methionine  (intracellular)

6. MNXR20790_i
   diphosphate(3-) + demethylated 7,8-dihydromethanopterin ⇌ 7,8-H2pterin-6-ylmethyl-l-(4-aminophenyl)-1-deoxy-5-[1-α -D- ribofuranosyl triphosphate]-D-ribitol + (R)-2-hydroxyglutarate  (intracellular)

7. MNXR20789_i
   7,8-H2pterin-6-ylmethyl-l-(4-aminophenyl)-1-deoxy-5-[1-α -D- ribofuranosyl 5-phosphate]-D-ribitol + ATP ⇌ 7,8-H2pterin-6-ylmethyl-l-(4-aminophenyl)-1-deoxy-5-[1-α -D- ribofuranosyl triphosphate]-D-ribitol + AMP  (intracellular)

8. MNXR62590_i
   H(+) + N2-dimethylguanine10 in tRNA + S-adenosyl-L-homocysteine ⇌ S-adenosyl-L-methionine + an N2-methylguanine10 in tRNA  (intracellular)
   Genes: MetaCyc_GHPZ_1395_MONOMER

9. MNXR57538_i, EC 2.1.1.214
   H(+) + S-adenosyl-L-homocysteine + an N2-methylguanine10 in tRNA ⇌ S-adenosyl-L-methionine + a guanine10 in tRNA  (intracellular)

10. MNXR57535_i, EC 2.1.1.213
   2 H(+) + N2-dimethylguanine10 in tRNA + 2 S-adenosyl-L-homocysteine ⇌ 2 S-adenosyl-L-methionine + a guanine10 in tRNA  (intracellular)
   Genes: MetaCyc_GHPZ_1395_MONOMER

11. MNXR1632_i, EC 2.1.1.64
   H(+) + S-adenosyl-L-homocysteine + ubiquinol-8 ⇌ S-adenosyl-L-methionine + 3-demethylubiquinol-8  (intracellular)
   Genes: MetaCyc_GHPZ_1384_MONOMER

12. MNXR21425_i, EC 2.1.1.98
   H(+) + diphthine in eEF-2 + S-adenosyl-L-homocysteine ⇌ S-adenosyl-L-methionine + 2-[3-carboxy-3-(dimethylammonio)propyl]-L-histidine in eEF-2  (intracellular)
   Genes: MetaCyc_GHPZ_795_MONOMER

13. MNXR21426_i, EC 2.1.1.98
   H(+) + S-adenosyl-L-homocysteine + 2-[3-carboxy-3-(dimethylammonio)propyl]-L-histidine in eEF-2 ⇌ S-adenosyl-L-methionine + 2-[3-carboxy-3-(methylammonio)propyl]-L-histidine in eEF-2  (intracellular)
   Genes: MetaCyc_GHPZ_795_MONOMER

14. MNXR37393_i, EC 2.1.1.98
   H(+) + S-adenosyl-L-homocysteine + 2-[3-carboxy-3-(methylammonio)propyl]-L-histidine in eEF-2 ⇌ S-adenosyl-L-methionine + 2-(3-carboxy-3-aminopropyl)-L-histidine in eEF-2  (intracellular)
   Genes: MetaCyc_GHPZ_795_MONOMER

15. MNXR49457_i
   H(+) + 5'-S-methyl-5'-thioadenosine + 2-(3-carboxy-3-aminopropyl)-L-histidine in eEF-2 ⇌ S-adenosyl-L-methionine + an L-histidine in eEF-2  (intracellular)

16. MNXR710_i, EC 2.1.1.163
   H(+) + S-adenosyl-L-homocysteine + menaquinol-8 ⇌ S-adenosyl-L-methionine + 2-demethylmenaquinol-8  (intracellular)
   Genes: MetaCyc_GHPZ_329_MONOMER

17. MNXR37816_i, EC 2.1.1.131
   H(+) + S-adenosyl-L-methionine + cobalt-precorrin-3 ⇌ S-adenosyl-L-homocysteine + cobalt-precorrin-4  (intracellular)
   Genes: MetaCyc_GHPZ_190_MONOMER or MetaCyc_GHPZ_193_MONOMER

18. MNXR37817_i, EC 2.1.1.133
   S-adenosyl-L-homocysteine + cobalt-precorrin-5A ⇌ S-adenosyl-L-methionine + cobalt-precorrin-4  (intracellular)
   Genes: MetaCyc_GHPZ_191_MONOMER

19. MNXR36765_i, EC 2.1.1.131
   2 H(+) + precorrin-4(8-) + S-adenosyl-L-homocysteine ⇌ S-adenosyl-L-methionine + precorrin-3B  (intracellular)
   Genes: MetaCyc_GHPZ_193_MONOMER

20. MNXR37261_i, EC 1.14.13.83
   H2O + NAD(+) + precorrin-3B ⇌ H(+) + NADH(2-) + precorrin-3A(7-) + dioxygen  (intracellular)

21. 2-Propyn-1-al:NAD+ oxidoreductase, EC 1.2.1.3
   H2O + prop-2-ynal + NAD(+) ⇌ 2 H(+) + NADH(2-) + propynoate  (intracellular)
   Genes: MZHIL_RS01875
   KEGG R02940

22. pyruvate:NAD+ 2-oxidoreductase (CoA-acetylating), EC 1.2.1.-, 1.2.1.51, 1.2.4.1, 1.8.1.4, 2.3.1.12
   CoA + pyruvate + NAD(+) ⇌ NADH(2-) + CO(2) + acetyl-CoA(4-)  (intracellular)
   Genes: MZHIL_RS09900 or MZHIL_RS10115 or porD or porA or porB or MetaCyc_GHPZ_1687_MONOMER
   KEGG R00209

23. Tetrahydrosarcinapterin + Acetyl-CoA <=> 5-Methyl-H4SPT + CoA + CO, EC 2.3.1.-
   5,6,7,8-tetrahydrosarcinapterin + acetyl-CoA(4-) ⇌ 5-methyltetrahydrosarcinapterin(4-) + CoA + carbon monoxide(1+)  (intracellular)
   Genes: acsC or cdhD or cdhC or cdhB or cdhA
   KEGG R10219

24. MNXR61984_i, EC 2.3.3.10
   H2O + acetyl-CoA(4-) + acetoacetyl-CoA ⇌ H(+) + CoA + (3S)-3-hydroxy-3-methylglutaryl-CoA(5-)  (intracellular)
   Genes: MetaCyc_GHPZ_1933_MONOMER

25. MNXR62028_i, EC 2.3.1.9
   CoA + 2-methylacetoacetyl-CoA(4-) ⇌ acetyl-CoA(4-) + propanoyl-CoA  (intracellular)
   Genes: MetaCyc_GHPZ_1932_MONOMER

26. MNXR62625_i, EC 2.3.1.9
   CoA + β-ketovaleryl-CoA ⇌ acetyl-CoA(4-) + propanoyl-CoA  (intracellular)
   Genes: MetaCyc_GHPZ_1932_MONOMER

27. MNXR61851_i, EC 2.3.1.9
   CoA + acetoacetyl-CoA ⇌ 2 acetyl-CoA(4-)  (intracellular)
   Genes: MetaCyc_GHPZ_1932_MONOMER

28. MNXR61853_i, EC 2.3.1.169
   CoA + a [methyl-Co(III) corrinoid Fe-S protein] + carbon monoxide ⇌ acetyl-CoA(4-) + a [Co(I) corrinoid Fe-S protein]  (intracellular)
   Genes: MetaCyc_GHPZ_1179_MONOMER or MetaCyc_GHPZ_1180_MONOMER or MetaCyc_GHPZ_1183_MONOMER or MetaCyc_GHPZ_1182_MONOMER

29. MNXR24111_i, EC 2.3.1.12
   CoA + a [pyruvate dehydrogenase E2 protein] N6-S-acetyldihydrolipoyl-L-lysine ⇌ a [pyruvate dehydrogenase E2 protein] N6-dihydrolipoyl-L-lysine + acetyl-CoA(4-)  (intracellular)

30. MNXR24110_i, EC 1.8.1.4
   H(+) + NADH(2-) + a [pyruvate dehydrogenase E2 protein] N6-lipoyl-L-lysine ⇌ a [pyruvate dehydrogenase E2 protein] N6-dihydrolipoyl-L-lysine + NAD(+)  (intracellular)

31. 2-Oxoglutarate dehydrogenase complex, EC 1.2.1.52, 1.2.4.2, 1.8.1.4, 2.3.1.61
   CoA + 2-oxoglutarate + NAD(+) ⇌ NADH(2-) + CO(2) + succinyl-CoA(5-)  (intracellular)
   Genes: MZHIL_RS06415 or MZHIL_RS06420 or MZHIL_RS09900
   KEGG R08549

32. 2-oxoglutarate:[dihydrolipoyllysine-residue succinyltransferase]-lipoyllysine 2-oxidoreductase (decarboxylating, acceptor-succinylating), EC 1.2.4.2
   2 H(+) + 2-oxoglutarate + Enzyme N6-(lipoyl)lysine ⇌ CO(2) + [Dihydrolipoyllysine-residue succinyltransferase] S-succinyldihydrolipoyllysine  (intracellular)
   Genes: MZHIL_RS06415 or MZHIL_RS06420 or MZHIL_RS09900
   KEGG R01700

33. (1R,2S)-1-hydroxybutane-1,2,4-tricarboxylate:NAD+ oxidoreductase (decarboxylating), EC 1.1.1.87
   H(+) + oxalo-glutarate ⇌ CO(2) + 2-oxoadipate(2-)  (intracellular)
   Genes: MZHIL_RS08355
   KEGG R01936

34. RXN-13158.c, EC 1.1.1.85
   NAD(+) + (2R,3S)-3-isopropylmalate(2-) ⇌ NADH(2-) + CO(2) + 4-methyl-2-oxopentanoate  (intracellular)
   Genes: MZHIL_RS00395 or MetaCyc_GHPZ_1719_MONOMER
   KEGG R10052

35. MNXR63289_i
   H(+) + 2-acetyllactate + an oxidized electron acceptor ⇌ CO(2) + butane-2,3-dione + AH2  (intracellular)

36. succinate:acceptor oxidoreductase, EC 1.3.99.1
   AH2 + fumarate(2-) ⇌ succinate(2-) + an oxidized electron acceptor  (intracellular)
   Genes: MZHIL_RS05325 or MZHIL_RS05330 or MetaCyc_GHPZ_754_MONOMER or MetaCyc_GHPZ_1090_MONOMER or MetaCyc_GHPZ_1091_MONOMER
   KEGG R00412

37. MNXR58298_i, EC 1.2.99.2
   H2O + carbon monoxide + an oxidized electron acceptor ⇌ CO(2) + AH2  (intracellular)
   Genes: MetaCyc_GHPZ_1184_MONOMER

38. hydrogen:(acceptor) oxidoreductase, EC 1.12.1.2, 1.12.2.1, 1.12.99.6
   AH2 ⇌ an oxidized electron acceptor + H2  (intracellular)
   Genes: MetaCyc_GHPZ_951_MONOMER
   KEGG R07182

39. MNXR62132_i
   2 H(+) + 5,6,7,8-tetrahydromethanopterin(3-) + 2 an oxidized electron acceptor ⇌ 2 AH2 + dihydromethanopterin  (intracellular)

40. NADH:acceptor oxidoreductase, EC 1.6.99.3, 1.6.99.5
   H(+) + NADH(2-) + an oxidized electron acceptor ⇌ AH2 + NAD(+)  (intracellular)
   Genes: MetaCyc_GHPZ_1655_MONOMER or MetaCyc_GHPZ_1647_MONOMER or MetaCyc_GHPZ_1652_MONOMER or MetaCyc_GHPZ_1653_MONOMER
   KEGG R00281

41. (1R,2S)-1-hydroxybutane-1,2,4-tricarboxylate:NAD+ oxidoreductase (decarboxylating), EC 1.1.1.155, 1.1.1.87
   H(+) + NADH(2-) + oxalo-glutarate ⇌ NAD(+) + (1R,2S)-homoisocitrate  (intracellular)
   Genes: MZHIL_RS08355
   KEGG R04862

42. (R)-2-hydroxybutane-1,2,4-tricarboxylate hydro-lyase [(1R,2S)-1-hydroxybutane-1,2,4-tricarboxylate-forming], EC 4.2.1.114
   (1R,2S)-homoisocitrate ⇌ (2R)-homocitrate  (intracellular)
   Genes: MZHIL_RS00400 or MZHIL_RS03690
   KEGG R09720

43. L-Histidinol:NAD+ oxidoreductase, EC 1.1.1.23
   3 H(+) + 2 NADH(2-) + L-histidine zwitterion ⇌ L-histidinol(1+) + H2O + 2 NAD(+)  (intracellular)
   Genes: hisD or MetaCyc_GHPZ_1412_MONOMER
   KEGG R01158

44. MNXR61936_i, EC 1.3.1.76
   2 H(+) + NADH(2-) + sirohydrochlorin ⇌ H(+) + precorrin-2(7-) + NAD(+)  (intracellular)
   Genes: MetaCyc_GHPZ_1546_MONOMER

45. MNXR63613_i, EC 4.99.1.3
   4 H(+) + cobalt-precorrin-2 ⇌ precorrin-2(7-) + Co(2+)  (intracellular)
   Genes: MetaCyc_GHPZ_492_MONOMER

46. MNXR4115_i, EC 2.1.1.130
   H(+) + precorrin-3A(7-) + S-adenosyl-L-homocysteine ⇌ S-adenosyl-L-methionine + precorrin-2(7-)  (intracellular)
   Genes: MetaCyc_GHPZ_193_MONOMER

47. MNXR6043_i, EC 2.1.1.107
   S-adenosyl-L-homocysteine + precorrin-2(7-) ⇌ S-adenosyl-L-methionine + precorrin-1(8-)  (intracellular)
   Genes: MetaCyc_GHPZ_1408_MONOMER

48. S-adenosyl-L-methionine:uroporphyrinogen-III C-methyltransferase, EC 2.1.1.107
   H(+) + S-adenosyl-L-homocysteine + precorrin-1(8-) ⇌ S-adenosyl-L-methionine + uroporphyrinogen III(8-)  (intracellular)
   Genes: MetaCyc_GHPZ_1546_MONOMER or MetaCyc_GHPZ_1408_MONOMER
   KEGG R07237

49. MNXR49698_i, EC 2.1.1.-
   S-adenosyl-L-homocysteine + a methylated methyl acceptor ⇌ S-adenosyl-L-methionine + a demethylated methyl acceptor  (intracellular)

50. MNXR9219_i, EC 2.1.1.196
   2 H(+) + S-adenosyl-L-methionine + cobalt-precorrin-7 ⇌ CO(2) + S-adenosyl-L-homocysteine + cobalt-precorrin-8x  (intracellular)
   Genes: MetaCyc_GHPZ_193_MONOMER

51. MNXR37818_i
   cobalt-precorrin-8x ⇌ cobyrinate  (intracellular)
   Genes: MetaCyc_GHPZ_194_MONOMER

52. MNXR63614_i, EC 6.3.5.11
   2 H2O + 2 ATP + 2 L-glutamine zwitterion + cobyrinate ⇌ 3 H(+) + 2 ADP + 2 L-glutamate + 2 phosphate + cob(II)yrinic acid a,c diamide(4-)  (intracellular)
   Genes: MetaCyc_GHPZ_488_MONOMER or MetaCyc_GHPZ_1158_MONOMER or MetaCyc_GHPZ_1181_MONOMER or MetaCyc_GHPZ_1733_MONOMER

53. MNXR62101_i, EC 1.16.8.1
   3 H(+) + flavin mononucleotide + 2 cob(I)yrinate a,c-diamide ⇌ FMNH2 + 2 cob(II)yrinic acid a,c diamide(4-)  (intracellular)

54. MNXR23444_i, EC 1.14.99.40
   H(+) + NADH(2-) + FMNH2 + dioxygen ⇌ 5,6-dimethylbenzimidazole + D-erythrose 4-phosphate(2-) + unknown + NAD(+)  (intracellular)

55. [eIF5A-precursor]-deoxyhypusine:NAD+ oxidoreductase, EC 2.5.1.46
   H(+) + NADH(2-) + an [eIF5A-precursor]-N-(4-aminobutylidene)-lysine ⇌ an [eIF5A-precursor]-deoxyhypusine + NAD(+)  (intracellular)
   Genes: MetaCyc_GHPZ_1196_MONOMER or MetaCyc_GHPZ_1283_MONOMER or MetaCyc_GHPZ_1124_MONOMER
   KEGG R07478

56. MNXR19533_i, EC 2.5.1.46
   H(+) + an [eIF5A-precursor]-deoxyhypusine + propane-1,3-diamine ⇌ spermidine(3+) + an [eIF5A-precursor]-lysine  (intracellular)
   Genes: MetaCyc_GHPZ_1196_MONOMER or MetaCyc_GHPZ_1283_MONOMER or MetaCyc_GHPZ_1124_MONOMER

57. MNXR62977_i
   an [eIF5A-precursor]-lysine + a [protein]-N-(4-aminobutylidene)-lysine ⇌ a [protein]-L-lysine + an [eIF5A-precursor]-N-(4-aminobutylidene)-lysine  (intracellular)
   Genes: MetaCyc_GHPZ_1196_MONOMER or MetaCyc_GHPZ_1283_MONOMER or MetaCyc_GHPZ_1124_MONOMER

58. MNXR62976_i
   H(+) + propane-1,3-diamine + a [protein]-N-(4-aminobutylidene)-lysine ⇌ N-[(E)-4-ammoniobutylidene]propane-1,3-diaminium + a [protein]-L-lysine  (intracellular)
   Genes: MetaCyc_GHPZ_1196_MONOMER or MetaCyc_GHPZ_1283_MONOMER or MetaCyc_GHPZ_1124_MONOMER

59. spermidine:NAD+ oxidoreductase, EC 2.5.1.46
   H(+) + NADH(2-) + N-[(E)-4-ammoniobutylidene]propane-1,3-diaminium ⇌ spermidine(3+) + NAD(+)  (intracellular)
   Genes: MetaCyc_GHPZ_1196_MONOMER or MetaCyc_GHPZ_1283_MONOMER or MetaCyc_GHPZ_1124_MONOMER
   KEGG R07477

60. MNXR61938_i, EC 6.5.1.2
   DNA + NAD(+) + (deoxynucleotides)(m) ⇌ AMP + beta-nicotinamide D-ribonucleotide + (deoxynucleotides)(m)  (intracellular)
   Genes: MetaCyc_GHPZ_1133_MONOMER

61. MNXR61937_i, EC 6.5.1.1
   diphosphate(3-) + AMP + deoxyribonucleotide ⇌ deoxyribonucleotide + ATP + (deoxynucleotides)(m)  (intracellular)
   Genes: MetaCyc_GHPZ_1133_MONOMER or MetaCyc_GHPZ_902_MONOMER

62. MNXR22552_i, EC 1.1.1.-
   NADH(2-) + CO(2) + D-ribulose 5-phosphate(2-) ⇌ 6-phosphonatooxy-D-gluconate + NAD(+)  (intracellular)

63. MNXR63378_i
   NADH(2-) + CO(2) + 2-oxobutanoate ⇌ β-methyl-D-malate + NAD(+)  (intracellular)
   Genes: MetaCyc_GHPZ_1719_MONOMER

64. Hydrogen:NAD+ oxidoreductase, EC 1.12.1.2, 1.8.1.15
   H(+) + NADH(2-) ⇌ NAD(+) + H2  (intracellular)
   Genes: MetaCyc_GHPZ_951_MONOMER
   KEGG R00700

65. hydrogen:NADP+ oxidoreductase, EC 1.12.1.2, 1.12.1.3
   H(+) + NADPH ⇌ NADP(+) + H2  (intracellular)
   Genes: MetaCyc_GHPZ_951_MONOMER
   KEGG R07181

66. MNXR62576_i
   2 H(+) + a reduced hydrogenase 3 ⇌ an oxidized hydrogenase 3 + H2  (intracellular)
   Genes: MetaCyc_GHPZ_951_MONOMER

67. MNXR22038_i
   H(+) + a reduced hydrogenase 3 + CO(2) ⇌ an oxidized hydrogenase 3 + formate  (intracellular)

68. MNXR37029_i, EC 3.5.1.9
   H2O + N-formylkynurenine ⇌ 3 H(+) + L-kynurenine zwitterion + formate  (intracellular)
   Genes: MetaCyc_GHPZ_510_MONOMER

69. R09094
   H(+) + formate ⇌ CO(2) + H2  (intracellular)
   Genes: MetaCyc_GHPZ_1653_MONOMER
   KEGG R09094

70. MNXR63219_i
   H(+) + a 2(R)-hydroperoxy fatty acid ⇌ CO(2) + H2O + fatty aldehyde  (intracellular)

71. MNXR3068_i, EC 1.1.1.286, 1.1.1.41
   D-threo-isocitrate(3-) + NAD(+) ⇌ NADH(2-) + CO(2) + 2-oxoglutarate  (intracellular)
   Genes: MetaCyc_GHPZ_659_MONOMER

72. MNXR61625_i
   CoA + 2-oxoglutarate + NAD(+) ⇌ NADH(2-) + CO(2) + succinyl-CoA  (intracellular)
   Genes: MetaCyc_GHPZ_1687_MONOMER

73. MNXR64187_i, EC 6.2.1.5
   ADP + phosphate + succinyl-CoA ⇌ CoA + succinate(2-) + ATP  (intracellular)

74. MNXR52112_i, EC 1.3.5.4
   succinate(2-) + a menaquinone ⇌ a menaquinol + fumarate(2-)  (intracellular)
   Genes: MetaCyc_GHPZ_754_MONOMER

75. MNXR52452_i, EC 1.1.5.4
   a menaquinol + oxaloacetate ⇌ a menaquinone + (S)-malate  (intracellular)

76. MNXR63898_i, EC 1.12.99.6
   2 H(+) + H2 + a menaquinone ⇌ 2 H(+) + a menaquinol  (intracellular)
   Genes: MetaCyc_GHPZ_950_MONOMER or MetaCyc_GHPZ_951_MONOMER

77. MNXR37177_i, EC 1.1.5.4
   a quinone + (S)-malate ⇌ a quinol + oxaloacetate  (intracellular)
   Genes: MetaCyc_GHPZ_1810_MONOMER

78. NADPH:quinone oxidoreductase, EC 1.6.5.10, 1.6.5.2
   H(+) + a quinone + NADPH ⇌ a quinol + NADP(+)  (intracellular)
   Genes: MetaCyc_GHPZ_1298_MONOMER
   KEGG R07359

79. MNXR24381_i, EC 1.3.1.-
   a (1'-hydroxy-3',5'-dioxo-2'-(3''-oxobutanoyl)cyclohexyl)-3,5-dioxohexanethioate-[PKS-acp] + NADPH ⇌ a (1',5'-dihydroxy-3'-oxo-2'-(3''-oxobutanoyl)cyclohexyl)-3,5-dioxohexanethioate-[PKS-acp] + NADP(+)  (intracellular)
   Genes: MetaCyc_GHPZ_1235_MONOMER

80. MNXR3146_i, EC 1.1.1.86
   H(+) + (S)-2-hydroxy-2-ethyl-3-oxobutanoate + NADPH ⇌ (2R,3R)-2,3-dihydroxy-3-methylpentanoate + NADP(+)  (intracellular)
   Genes: MetaCyc_GHPZ_547_MONOMER

81. L-aspartate:NADP+ oxidoreductase (deaminating), EC 1.4.1.21
   H2O + L-aspartate(1-) + NADP(+) ⇌ H(+) + NH4(+) + oxaloacetate + NADPH  (intracellular)
   Genes: MetaCyc_GHPZ_408_MONOMER
   KEGG R07165

82. MNXR24226_i
   H(+) + NH4(+) ⇌ NH4(+)  (intracellular)

83. MNXR20805_i
   4 H2O + 4-aminobenzoate ⇌ H(+) + NH4(+) + (-)-3-dehydroquinate  (intracellular)

84. R07641, EC 6.3.4.16, 6.3.5.5
   2 H(+) + carbamoyl phosphate(2-) + 2 ADP + phosphate ⇌ NH4(+) + 2 ATP + bicarbonate  (intracellular)
   Genes: MetaCyc_GHPZ_684_MONOMER or MetaCyc_GHPZ_683_MONOMER
   KEGG R07641

85. MNXR6776_i, EC 4.1.1.31
   oxaloacetate + phosphate ⇌ bicarbonate + phosphoenolpyruvate  (intracellular)
   Genes: MetaCyc_GHPZ_977_MONOMER

86. Monocarboxylic acid amide amidohydrolase, EC 3.5.1.4
   H2O + monocarboxylic acid amide ⇌ H(+) + NH4(+) + fatty acid anion  (intracellular)
   Genes: MetaCyc_GHPZ_391_MONOMER
   KEGG R03909

87. MNXR61872_i, EC 3.5.1.14
   H2O + an N-acylated aliphatic-L-amino acid ⇌ fatty acid anion + an aliphatic L-amino acid  (intracellular)
   Genes: MetaCyc_GHPZ_341_MONOMER

88. aldehyde:NADP+ oxidoreductase, EC 1.2.1.4, 1.2.1.5
   H2O + aldehyde + NADP(+) ⇌ 2 H(+) + NADPH + fatty acid anion  (intracellular)
   Genes: MetaCyc_GHPZ_383_MONOMER or MetaCyc_GHPZ_1097_MONOMER or MetaCyc_GHPZ_2042_MONOMER
   KEGG R00634

89. Acyl phosphate phosphohydrolase, EC 3.6.1.7
   H(+) + fatty acid anion + phosphate ⇌ acyl monophosphate + H2O  (intracellular)
   Genes: MetaCyc_GHPZ_1689_MONOMER
   KEGG R00539

90. aldehyde:ferredoxin oxidoreductase, EC 1.2.7.5
   3 H(+) + 2 reduced ferredoxin + fatty acid anion ⇌ 2 oxidized ferredoxin + H2O + aldehyde  (intracellular)
   Genes: MetaCyc_GHPZ_779_MONOMER
   KEGG R07158

91. RCH2NH2:oxygen oxidoreductase(deaminating)(flavin-containing), EC 1.4.3.10, 1.4.3.12, 1.4.3.21, 1.4.3.22, 1.4.3.4, 1.4.3.5, 1.4.3.8
   H2O + dioxygen + an alkylamine ⇌ H(+) + NH4(+) + hydrogen peroxide + aldehyde  (intracellular)
   Genes: MetaCyc_GHPZ_1658_MONOMER
   KEGG R01853, R06133

92. S-Adenosyl-L-homocysteine aminohydrolase, EC 3.5.4.28
   H(+) + S-adenosyl-L-homocysteine + H2O ⇌ NH4(+) + S-inosyl-L-homocysteine zwitterion  (intracellular)
   Genes: MetaCyc_GHPZ_201_MONOMER
   KEGG R00193

93. MNXR37090_i, EC 6.3.1.14
   ADP + phosphate + diphthamide in eEF-2 ⇌ diphthine in eEF-2 + NH4(+) + ATP  (intracellular)

94. MNXR55300_i, EC 3.5.4.-
   H(+) + H2O + 2,5-diamino-6-(5-phospho-D-ribitylamino)pyrimidin-4(3H)-one ⇌ 5-amino-6-(5-phospho-D-ribitylamino)uracil + NH4(+)  (intracellular)

95. MNXR37222_i, EC 2.5.1.61
   4 H(+) + H2O + 4 porphobilinogen(1-) ⇌ 4 H(+) + 4 NH4(+) + hydroxymethylbilane  (intracellular)
   Genes: MetaCyc_GHPZ_1550_MONOMER

96. MNXR32575_i, EC 4.2.1.75
   H2O + uroporphyrinogen III(8-) ⇌ hydroxymethylbilane  (intracellular)
   Genes: MetaCyc_GHPZ_109_MONOMER or MetaCyc_GHPZ_1407_MONOMER

97. MNXR21397_i, EC 6.3.1.-
   H(+) + diphosphate(3-) + N-acetylmuramoyl-L-alanyl-D-isoglutaminyl-N-(β-D-asparaginyl)-L-lysyl-D-alanyl-D-alanine-diphosphoundecaprenyl-N-acetylglucosamine + AMP ⇌ N-acetylmuramoyl-L-alanyl-D-isoglutaminyl-N-(β-D-asparatyl)-L-lysyl-D-alanyl-D-alanine-diphosphoundecaprenyl-N-acetylglucosamine + NH4(+) + ATP  (intracellular)
   Genes: MetaCyc_GHPZ_1876_MONOMER

98. MNXR23052_i, EC 2.1.1.248
   methylammonium + a [Co(I) methylamine-specific corrinoid protein] ⇌ a [methyl-Co(III) methylamine-specific corrinoid protein] + NH4(+)  (intracellular)
   Genes: MetaCyc_GHPZ_345_MONOMER or MetaCyc_GHPZ_655_MONOMER or MetaCyc_GHPZ_1576_MONOMER or MetaCyc_GHPZ_1579_MONOMER

99. MNXR23053_i, EC 2.1.1.247
   methyl-CoM(1-) + a [Co(I) methylamine-specific corrinoid protein] ⇌ a [methyl-Co(III) methylamine-specific corrinoid protein] + coenzyme M  (intracellular)

100. Coenzyme B:coenzyme M:methanophenazine oxidoreductase, EC 1.8.98.1
   coenzyme M + Coenzyme B ⇌ CoM-S-S-CoB(4-)  (intracellular)
   Genes: hdrB or hdrB or hdrC or hdrC or hdrA2 or hdrA
   KEGG R09092

101. MNXR3450_i, EC 2.8.4.1
   methyl-CoM(1-) + coenzyme B(3-) ⇌ CoM-S-S-CoB(4-) + methane  (intracellular)
   Genes: MetaCyc_GHPZ_888_MONOMER or MetaCyc_GHPZ_891_MONOMER or MetaCyc_GHPZ_892_MONOMER

102. MNXR8196_i, EC 1.8.98.1
   methanophenazine + coenzyme M + coenzyme B(3-) ⇌ CoM-S-S-CoB(4-) + dihydromethanophenazine  (intracellular)
   Genes: MetaCyc_GHPZ_753_MONOMER or MetaCyc_GHPZ_31_MONOMER or MetaCyc_GHPZ_347_MONOMER or MetaCyc_GHPZ_348_MONOMER or MetaCyc_GHPZ_620_MONOMER or MetaCyc_GHPZ_621_MONOMER or MetaCyc_GHPZ_752_MONOMER

103. MNXR23058_i
   methanophenazine + a reduced cofactor F420 ⇌ dihydromethanophenazine + an oxidized factor F420  (intracellular)
   Genes: MetaCyc_GHPZ_1644_MONOMER